Phenylalanine metabolism in Mycobacterium bovis (strain BCG / Pasteur 1173P2)
Subsystem of Path2Models BMID000000140720, a genome-scale metabolic model of Mycobacterium bovis (strain BCG / Pasteur 1173P2). It holds 19 reactions and 53 genes.
The model assigns no subsystems; reactions are grouped by the KEGG pathway of their KEGG reaction, so a group may be only a fragment of its pathway. Arrows are two-way because the pipeline did not curate directions.

1. R02601, EC 4.2.1.-, 4.2.1.80
   H2O + 2-Hydroxy-2,4-pentadienoate <-> 4-hydroxy-2-oxopentanoate  (intracellular)
   Genes: BCG_3600c

2. 4-hydroxy-2-oxopentanoate pyruvate-lyase (acetaldehyde-forming), EC 4.1.3.39
   pyruvate + acetaldehyde <-> 4-hydroxy-2-oxopentanoate  (intracellular)
   Genes: BCG_3534c or BCG_3598c or MetaCyc_GJW7_3577_MONOMER or MetaCyc_GJW7_3641_MONOMER

3. L-Phenylalanine:2-oxoglutarate aminotransferase, EC 2.6.1.1, 2.6.1.24, 2.6.1.42, 2.6.1.5, 2.6.1.57, 2.6.1.58, 2.6.1.60, 2.6.1.7, 2.6.1.9
   2-oxoglutarate + L-phenylalanine <-> keto-phenylpyruvate + L-glutamate  (intracellular)
   Genes: BCG_1638 or BCG_2249c or BCG_3833 or MetaCyc_GJW7_3672_MONOMER

4. L-phenylalanine:NAD+ oxidoreductase (deaminating), EC 1.4.1.20, 1.4.1.9
   H2O + NAD(+) + L-phenylalanine <-> H(+) + NADH(2-) + NH4(+) + keto-phenylpyruvate  (intracellular)
   Genes: BCG_1638 or BCG_2249c or BCG_3833

5. (S)-3-hydroxyacyl-CoA:NAD+ oxidoreductase, EC 1.1.1.157, 1.1.1.35
   H(+) + NADH(2-) + 3-oxoadipyl-CoA(5-) <-> 3-hydroxyadipyl-CoA + NAD(+)  (intracellular)
   Genes: BCG_0508 or BCG_1754 or BCG_0912

6. (3S)-3-hydroxyacyl-CoA hydro-lyase, EC 4.2.1.17
   H2O + 2,3-didehydroadipoyl-CoA <-> 3-hydroxyadipyl-CoA  (intracellular)
   Genes: BCG_0495c or BCG_0679c or BCG_0722 or BCG_0724 or BCG_0957 or BCG_1025c or BCG_1128c or BCG_1129c or BCG_1203c or BCG_1204c or BCG_1533 or BCG_1974c or BCG_2504 or BCG_2692 or BCG_2851 or BCG_3063c or BCG_3445 or BCG_3579 or BCG_3614 or BCG_3836 or BCG_0912

7. acetaldehyde:NAD+ oxidoreductase (CoA-acetylating), EC 1.2.1.10
   H(+) + NADH(2-) + acetyl-CoA(4-) <-> CoA + acetaldehyde + NAD(+)  (intracellular)
   Genes: BCG_3599c or MetaCyc_GJW7_188_MONOMER or MetaCyc_GJW7_263_MONOMER or MetaCyc_GJW7_264_MONOMER or MetaCyc_GJW7_831_MONOMER or MetaCyc_GJW7_3642_MONOMER

8. Phenylethylalcohol:NAD+ oxidoreductase, EC 1.1.1.1, 1.1.1.90
   H(+) + NADH(2-) + phenylacetaldehyde <-> 2-phenylethanol + NAD(+)  (intracellular)
   Genes: MetaCyc_GJW7_203_MONOMER or MetaCyc_GJW7_824_MONOMER or MetaCyc_GJW7_1607_MONOMER or MetaCyc_GJW7_1924_MONOMER

9. Phenethylamine:oxygen oxidoreductase (deaminating), EC 1.4.3.21, 1.4.3.22, 1.4.3.4, 1.4.3.6
   H2O + dioxygen + phenylethylamine <-> NH4(+) + hydrogen peroxide + phenylacetaldehyde  (intracellular)
   Genes: BCG_3194 or MetaCyc_GJW7_3237_MONOMER

10. 2-phenylacetamide amidohydrolase, EC 3.5.1.4
   H(+) + H2O + 2-phenylacetamide <-> H(+) + NH4(+) + phenylacetate  (intracellular)
   Genes: BCG_1322 or BCG_2377 or BCG_2909c or BCG_3199 or BCG_3446

11. L-Phenylalanine:oxygen oxidoreductase (deaminating), EC 1.4.3.2
   H2O + dioxygen + L-phenylalanine <-> NH4(+) + keto-phenylpyruvate + hydrogen peroxide  (intracellular)
   Genes: BCG_1638 or BCG_2249c or BCG_3833

12. L-phenylalanine:pyruvate aminotransferase, EC 2.6.1.58
   pyruvate + L-phenylalanine <-> keto-phenylpyruvate + L-alanine zwitterion  (intracellular)
   Genes: BCG_1638 or BCG_2249c or BCG_3833

13. Phenylacetate:CoA ligase, EC 6.2.1.-, 6.2.1.30
   diphosphate(3-) + AMP + phenylacetyl-CoA(4-) <-> CoA + ATP + phenylacetate  (intracellular)

14. Succinyl-CoA:acetyl-CoA C-acyltransferase, EC 2.3.1.-, 2.3.1.16, 2.3.1.174
   CoA + 3-oxoadipyl-CoA(5-) <-> acetyl-CoA(4-) + succinyl-CoA(5-)  (intracellular)
   Genes: BCG_2808c

15. 2-oxepin-2(3H)-ylideneacetyl-CoA hydrolyase, EC 3.7.1.16
   H2O + oxepin-CoA <-> 3-oxo-5,6-dehydrosuberyl-CoA semialdehyde  (intracellular)

16. 3-oxo-5,6-dehydrosuberyl-CoA semialdehyde:NADP+ oxidoreductase, EC 1.17.1.7
   H2O + 3-oxo-5,6-dehydrosuberyl-CoA semialdehyde + NADP(+) <-> 2 H(+) + 3-oxo-5,6-dehydrosuberyl-CoA + NADPH  (intracellular)

17. 2-(1,2-epoxy-1,2-dihydrophenyl)acetyl-CoA isomerase, EC 5.3.3.18
   oxepin-CoA <-> 2-(1,2-epoxy-1,2-dihydrophenyl)acetyl-CoA  (intracellular)
   Genes: MetaCyc_GJW7_1224_MONOMER

18. phenylacetyl-CoA:oxygen oxidoreductase (1,2-epoxidizing), EC 1.14.13.149
   H2O + 2-(1,2-epoxy-1,2-dihydrophenyl)acetyl-CoA + NADP(+) <-> H(+) + dioxygen + phenylacetyl-CoA(4-) + NADPH  (intracellular)
   Genes: MetaCyc_GJW7_3661_MONOMER

19. L-Phenylalanine:oxygen 2-oxidoreductase (decarboxylating), EC 1.11.1.21, 1.11.1.7
   dioxygen + L-phenylalanine <-> CO(2) + 2-phenylacetamide  (intracellular)
   Genes: BCG_1947c